A KEGG organism pathway
Organism: Dromaius novaehollandiae (emu) (Eukaryotes > Animals > Birds > Palaeognathae) (part 2 of 3)
Derived from the reference map by orthology, which does not show that the pathway is active here.

[Further reactions]
* Links Triacylglycerol and 1,2-Diacyl-sn-glycerol. Triacylglycerol + H2O <=> 1,2-Diacyl-sn-glycerol + Fatty acid (R02250, EC 3.1.1.3). Catalysed by bile salt-stimulated lipase: 112992147; pancreatic triacylglycerol lipase: 112980945; pancreatic lipase-related protein 3: 112980930, 112980953; patatin-like phospholipase domain-containing protein 2: PNPLA2 (112988036), 112991526; hepatic triacylglycerol lipase: LIPC (112991093); endothelial lipase: LIPG (112994491).
* 1,2-Diacyl-sn-glycerol <=> Phosphatidate. Phosphatidate + H2O <=> 1,2-Diacyl-sn-glycerol + Orthophosphate (R02239, EC 3.1.3.4). Catalysed by phospholipid phosphatase: PLPP3 (112986123), PLPP2 (112988092), PLPP1 (112995756); phosphatidate phosphatase LPIN: LPIN3 (112979108), LPIN1 (112981499); diacylglycerol diphosphate phosphatase / phosphatidate phosphatase: PLPP4 (112986319), PLPP5 (112991604).
* Phosphatidylserine <=> Phosphatidylethanolamine. Phosphatidylserine <=> Phosphatidylethanolamine + CO2 (R02055, EC 4.1.1.65). Catalysed by phosphatidylserine decarboxylase: PISD (112994654).
* Phosphatidylethanolamine <=> Phosphatidate. Phosphatidylethanolamine + H2O <=> Ethanolamine + Phosphatidate (R02051, EC 3.1.4.4). Catalysed by phospholipase D1/2: PLD1 (112986428); phospholipase D3/4: PLD4 (112990644), PLD3 (112995208).
* Phosphatidate <=> CDP-diacylglycerol. CTP + Phosphatidate <=> Diphosphate + CDP-diacylglycerol (R01799, EC 2.7.7.41). Catalysed by phosphatidate cytidylyltransferase: CDS1 (112985041), CDS2 (112990016).
* Phosphatidylcholine <=> Phosphatidate. Phosphatidylcholine + H2O <=> Phosphatidate + Choline (R01310, EC 3.1.4.4). Catalysed by phospholipase D1/2: PLD1; phospholipase D3/4: PLD4, PLD3.
* Phosphatidate <=> 1-Acyl-sn-glycerol 3-phosphate. Phosphatidate + CoA <=> 1-Acyl-sn-glycerol 3-phosphate + Acyl-CoA (R02241, EC 2.3.1.51). Catalysed by lysophosphatidate acyltransferase: AGPAT2 (112979936), AGPAT1 (112982803); lysocardiolipin and lysophospholipid acyltransferase: LCLAT1 (112980109); lysophospholipid acyltransferase 1/2: MBOAT2 (112981507), MBOAT1 (112991171); lysophosphatidic acid acyltransferase / lysophosphatidylinositol acyltransferase: AGPAT3 (112981963), AGPAT4 (112988991); lysophosphatidiate acyltransferase: AGPAT5 (112981401).
* 1,2-Diacyl-sn-glycerol <=> Phosphatidate. ATP + 1,2-Diacyl-sn-glycerol <=> ADP + Phosphatidate (R02240, EC 2.7.1.107). Catalysed by diacylglycerol kinase (ATP): DGKE (112982503), DGKH (112982649), DGKQ (112983415), DGKB (112986053), DGKZ (112987581), DGKK (112987760), DGKG (112988706), DGKD (112988851), DGKI (112995065).
* Links Triacylglycerol and 1,2-Diacyl-sn-glycerol. Triacylglycerol + CoA <=> 1,2-Diacyl-sn-glycerol + Acyl-CoA (R02251, EC 2.3.1.20). Catalysed by diacylglycerol O-acyltransferase 1: 112985425, DGAT1 (112991945); diacylglycerol O-acyltransferase 2: 112980802, DGAT2 (112981932).
* Phosphatidylcholine <=> (9Z,12Z,15Z)-Octadecatrienoic acid. Phosphatidylcholine + H2O <=> 1-Acyl-sn-glycero-3-phosphocholine + (9Z,12Z,15Z)-Octadecatrienoic acid (R07859, EC 3.1.1.4). Catalysed by secretory phospholipase A2: 112979629, PLA2G10 (112981084), PLA2G12A (112984133), PLA2G12B (112986628), 112990634, 112990637, 112990638, PLA2G1B (112994600), PLA2G3 (112994617); phospholipase B1, membrane-associated: PLB1 (112995914); cytosolic phospholipase A2: PLA2G4B (112980614), PLA2G4F (112980618), 112980619, 112980620, 112980621, 112980634, 112980660, 112980709, 112980710, PLA2G4A (112983750); calcium-independent phospholipase A2: PLA2G6 (112984354).
* Phosphatidylethanolamine <=> 1,2-Diacyl-sn-glycerol. Phosphatidylethanolamine + H2O <=> 1,2-Diacyl-sn-glycerol + Ethanolamine phosphate (R02052, EC 3.1.4.62). Catalysed by sphingomyelin synthase / ceramide phosphoethanolamine synthase / phosphatidylethanolamine phospholipase C: SGMS1 (112981611), SGMS2 (112987879); ceramide phosphoethanolamine synthase / phosphatidylethanolamine phospholipase C: SAMD8 (112993287).
* Phosphatidylethanolamine <=> Phosphatidyl-N-methylethanolamine. S-Adenosyl-L-methionine + Phosphatidylethanolamine <=> S-Adenosyl-L-homocysteine + Phosphatidyl-N-methylethanolamine (R02056, EC 2.1.1.17). Catalysed by phosphatidylethanolamine/phosphatidyl-N-methylethanolamine N-methyltransferase: PEMT (112980422).
* Phosphatidyl-N-methylethanolamine <=> Phosphatidyl-N-dimethylethanolamine. S-Adenosyl-L-methionine + Phosphatidyl-N-methylethanolamine <=> S-Adenosyl-L-homocysteine + Phosphatidyl-N-dimethylethanolamine (R03424, EC 2.1.1.71). Catalysed by phosphatidylethanolamine/phosphatidyl-N-methylethanolamine N-methyltransferase: PEMT.
* Phosphatidyl-N-dimethylethanolamine <=> Phosphatidylcholine. S-Adenosyl-L-methionine + Phosphatidyl-N-dimethylethanolamine <=> S-Adenosyl-L-homocysteine + Phosphatidylcholine (R01320, EC 2.1.1.71). Catalysed by phosphatidylethanolamine/phosphatidyl-N-methylethanolamine N-methyltransferase: PEMT.
* Phosphatidylethanolamine <=> 1,2-Diacyl-sn-glycerol. CDP-ethanolamine + 1,2-Diacyl-sn-glycerol <=> CMP + Phosphatidylethanolamine (R02057, EC 2.7.8.1). Catalysed by ethanolaminephosphotransferase: 112984826, SELENOI (112995332); choline/ethanolamine phosphotransferase: CEPT1 (112983851).
* Phosphatidylserine <=> Phosphatidylethanolamine. Phosphatidylethanolamine + L-Serine <=> Phosphatidylserine + Ethanolamine (R07376, EC 2.7.8.29). Catalysed by phosphatidylserine synthase 2: PTDSS2 (112991577).
* ADP <=> ATP. ATP + NDP <=> ADP + Nucleoside triphosphate (R00331, EC 2.7.4.6). Catalysed by nucleoside-diphosphate kinase: NME3 (112981092), 112982618, 112982619, NME4 (112986900), NME6 (112989982), NME7 (112990558); adenylate/nucleoside-diphosphate kinase: AK9 (112995138).
* L-Ornithine <=> L-Glutamate 5-semialdehyde. L-Ornithine + 2-Oxoglutarate <=> L-Glutamate 5-semialdehyde + L-Glutamate (R00667, EC 2.6.1.13). Catalysed by ornithine--oxo-acid transaminase: OAT (112992677).
* L-Glutamate 5-semialdehyde <=> L-Glutamyl 5-phosphate. L-Glutamate 5-semialdehyde + Orthophosphate + NADP+ <=> L-Glutamyl 5-phosphate + NADPH + H+ (R03313, EC 1.2.1.41). Catalysed by delta-1-pyrroline-5-carboxylate synthetase: ALDH18A1.
* L-Ornithine <=> Putrescine. L-Ornithine <=> Putrescine + CO2 (R00670, EC 4.1.1.17). Catalysed by ornithine decarboxylase: ODC1 (112981513).
* N-Methylputrescine <=> 1-Methylpyrrolinium. N-Methylputrescine + Oxygen + H+ <=> 1-Methylpyrrolinium + Hydrogen peroxide + Ammonia (R04027, EC 1.4.3.21). Catalysed by primary-amine oxidase: 112984348, 112991223.
* S-Adenosylmethioninamine + Putrescine <=> Spermidine. S-Adenosylmethioninamine + Putrescine <=> 5'-Methylthioadenosine + Spermidine (R01920, EC 2.5.1.16). Catalysed by spermidine synthase: SRM (112980533).
* sn-Glycerol 3-phosphate <=> Glycerone phosphate. sn-Glycerol 3-phosphate + NAD+ <=> Glycerone phosphate + NADH + H+ (R00842, EC 1.1.1.8). Catalysed by glycerol-3-phosphate dehydrogenase (NAD+): GPD1L (112982362), 112988509, GPD1 (112991663).
* sn-Glycerol 3-phosphate <=> Glycerone phosphate. sn-Glycerol 3-phosphate + FAD <=> Glycerone phosphate + FADH2 (R00848, EC 1.1.5.3). Catalysed by glycerol-3-phosphate dehydrogenase: GPD2 (112984854).
* sn-Glycerol 3-phosphate <=> 1-Acyl-sn-glycerol 3-phosphate. sn-Glycerol 3-phosphate + Acyl-CoA <=> 1-Acyl-sn-glycerol 3-phosphate + CoA (R00851, EC 2.3.1.15). Catalysed by glycerol-3-phosphate O-acyltransferase 1/2: GPAM (112993658), GPAT2 (112994868); glycerol-3-phosphate O-acyltransferase 3/4: 112990440, 112990441, GPAT4 (112990475).
* D-Ribulose 5-phosphate <=> D-Xylulose 5-phosphate (R01529, EC 5.1.3.1). Catalysed by ribulose-phosphate 3-epimerase: RPE (112994015).
* 4-Hydroxy-3-polyprenylbenzoate <=> 3,4-Dihydroxy-5-polyprenylbenzoate. 4-Hydroxy-3-polyprenylbenzoate + 2 Reduced [2Fe-2S] ferredoxin + Oxygen + 2 H+ <=> 3,4-Dihydroxy-5-polyprenylbenzoate + 2 Oxidized [2Fe-2S] ferredoxin + H2O (R08770, EC 1.14.15.45). Catalysed by 4-hydroxy-3-polyprenylbenzoate 5-hydroxylase / 2-methoxy-6-polyprenylphenol 4-hydroxylase: COQ6 (112995427).
* 3,4-Dihydroxy-5-polyprenylbenzoate <=> 3-Methoxy-4-hydroxy-5-polyprenylbenzoate. 3,4-Dihydroxy-5-polyprenylbenzoate + S-Adenosyl-L-methionine <=> 3-Methoxy-4-hydroxy-5-polyprenylbenzoate + S-Adenosyl-L-homocysteine (R08771, EC 2.1.1.114). Catalysed by polyprenyldihydroxybenzoate methyltransferase / 3-demethylubiquinol 3-O-methyltransferase: COQ3 (112996549).
* 3-Methoxy-4-hydroxy-5-polyprenylbenzoate <=> 2-Polyprenyl-6-methoxyphenol. 3-Methoxy-4-hydroxy-5-polyprenylbenzoate <=> 2-Polyprenyl-6-methoxyphenol + CO2 (R08772, EC 4.1.1.130). Catalysed by 4-hydroxy-3-methoxy-5-polyprenylbenzoate decarboxylase: COQ4 (112989563).
* 2-Polyprenyl-6-methoxyphenol <=> 2-Polyprenyl-6-methoxy-1,4-benzoquinone. 2-Polyprenyl-6-methoxyphenol + Oxygen <=> 2-Polyprenyl-6-methoxy-1,4-benzoquinone + H2O (R08773, EC 1.14.13.-). Catalysed by 4-hydroxy-3-polyprenylbenzoate 5-hydroxylase / 2-methoxy-6-polyprenylphenol 4-hydroxylase: COQ6.
* 2-Polyprenyl-6-methoxy-1,4-benzoquinone <=> 2-Polyprenyl-3-methyl-6-methoxy-1,4-benzoquinone. 2-Polyprenyl-6-methoxy-1,4-benzoquinone + S-Adenosyl-L-methionine <=> 2-Polyprenyl-3-methyl-6-methoxy-1,4-benzoquinone + S-Adenosyl-L-homocysteine (R08774). Catalysed by 2-methoxy-6-polyprenyl-1,4-benzoquinol methylase: COQ5.
* 2-Polyprenyl-3-methyl-6-methoxy-1,4-benzoquinone <=> 2-Polyprenyl-3-methyl-5-hydroxy-6-methoxy-1,4-benzoquinone. 2-Polyprenyl-3-methyl-6-methoxy-1,4-benzoquinone + Reduced acceptor + Oxygen <=> 2-Polyprenyl-3-methyl-5-hydroxy-6-methoxy-1,4-benzoquinone + Acceptor + H2O (R08775, EC 1.14.13.-). Catalysed by 3-demethoxyubiquinol 3-hydroxylase: COQ7.
* 2-Polyprenyl-3-methyl-5-hydroxy-6-methoxy-1,4-benzoquinone <=> Ubiquinone. 2-Polyprenyl-3-methyl-5-hydroxy-6-methoxy-1,4-benzoquinone + S-Adenosyl-L-methionine <=> Ubiquinone + S-Adenosyl-L-homocysteine (R08781, EC 2.1.1.64). Catalysed by polyprenyldihydroxybenzoate methyltransferase / 3-demethylubiquinol 3-O-methyltransferase: COQ3.
* 2-Polyprenyl-3-methyl-6-methoxy-1,4-benzoquinone <=> 2-Polyprenyl-3-methyl-5-hydroxy-6-methoxy-1,4-benzoquinone. 2-Polyprenyl-3-methyl-6-methoxy-1,4-benzoquinone + NADH + Oxygen <=> 2-Polyprenyl-3-methyl-5-hydroxy-6-methoxy-1,4-benzoquinone + NAD+ + H2O (R13408, EC 1.14.13.253). Catalysed by 3-demethoxyubiquinone 3-hydroxylase (NADH): COQ7.
* D-Fructose 6-phosphate <=> D-Fructose 1,6-bisphosphate. ATP + D-Fructose 6-phosphate <=> ADP + D-Fructose 1,6-bisphosphate (R00756, EC 2.7.1.11). Catalysed by 6-phosphofructokinase 1: PFKL (112983459), PFKP (112984031), PFKM (112995461).
* D-Fructose 1,6-bisphosphate <=> Glycerone phosphate + D-Glyceraldehyde 3-phosphate (R01068, EC 4.1.2.13). Catalysed by fructose-bisphosphate aldolase, class I: ALDOA (112979957), ALDOB (112984845), ALDOC (112986392).
* D-Glyceraldehyde 3-phosphate <=> Glycerone phosphate (R01015, EC 5.3.1.1). Catalysed by triosephosphate isomerase (TIM): TPI1 (112991086).
* D-Glyceraldehyde 3-phosphate <=> 3-Phospho-D-glyceroyl phosphate. D-Glyceraldehyde 3-phosphate + Orthophosphate + NAD+ <=> 3-Phospho-D-glyceroyl phosphate + NADH + H+ (R01061, EC 1.2.1.12). Catalysed by glyceraldehyde 3-phosphate dehydrogenase (phosphorylating): GAPDH (112985903).
* D-Glyceraldehyde 3-phosphate + D-Fructose 6-phosphate <=> D-Erythrose 4-phosphate + D-Xylulose 5-phosphate. D-Fructose 6-phosphate + D-Glyceraldehyde 3-phosphate <=> D-Erythrose 4-phosphate + D-Xylulose 5-phosphate (R01067, EC 2.2.1.1). Catalysed by transketolase: TKT (112984740).
* D-Glyceraldehyde 3-phosphate + Sedoheptulose 7-phosphate <=> D-Xylulose 5-phosphate + D-Ribose 5-phosphate. Sedoheptulose 7-phosphate + D-Glyceraldehyde 3-phosphate <=> D-Ribose 5-phosphate + D-Xylulose 5-phosphate (R01641, EC 2.2.1.1). Catalysed by transketolase: TKT.
* D-Ribose 5-phosphate <=> 5-Phospho-alpha-D-ribose 1-diphosphate. ATP + D-Ribose 5-phosphate <=> AMP + 5-Phospho-alpha-D-ribose 1-diphosphate (R01049, EC 2.7.6.1). Catalysed by ribose-phosphate pyrophosphokinase: 112989673, PRPS2 (112993539).
* D-Ribose 5-phosphate <=> D-Ribulose 5-phosphate (R01056, EC 5.3.1.6). Catalysed by ribose 5-phosphate isomerase A: RPIA (112990780).
* D-Glyceraldehyde 3-phosphate + Sedoheptulose 7-phosphate <=> D-Erythrose 4-phosphate + D-Fructose 6-phosphate. Sedoheptulose 7-phosphate + D-Glyceraldehyde 3-phosphate <=> D-Erythrose 4-phosphate + D-Fructose 6-phosphate (R08575, EC 2.2.1.2). Catalysed by transaldolase: TALDO1 (112989509).
* D-Fructose 6-phosphate <=> D-Fructose 1,6-bisphosphate. D-Fructose 1,6-bisphosphate + H2O <=> D-Fructose 6-phosphate + Orthophosphate (R00762, EC 3.1.3.11). Catalysed by fructose-1,6-bisphosphatase I: 112978751, 112978796.
* L-2-Aminoadipate <=> 2-Oxoadipate. L-2-Aminoadipate + 2-Oxoglutarate <=> 2-Oxoadipate + L-Glutamate (R01939, EC 2.6.1.39). Catalysed by kynurenine/2-aminoadipate aminotransferase: AADAT (112997064).
* 2-Oxoadipate <=> Glutaryl-CoA. 2-Oxoadipate + CoA + NAD+ <=> Glutaryl-CoA + CO2 + NADH + H+ (R01933, EC 1.2.1.-). Catalysed by dihydrolipoyl dehydrogenase: DLD; 2-oxoglutarate dehydrogenase E2 component (dihydrolipoamide succinyltransferase): DLST; 2-oxoadipate dehydrogenase E1 component: DHTKD1 (112994751).
* L-2-Aminoadipate 6-semialdehyde <=> N6-(L-1,3-Dicarboxypropyl)-L-lysine. N6-(L-1,3-Dicarboxypropyl)-L-lysine + NAD+ + H2O <=> L-Glutamate + L-2-Aminoadipate 6-semialdehyde + NADH + H+ (R02313, EC 1.5.1.9). Catalysed by alpha-aminoadipic semialdehyde synthase: AASS (112990916).
* N6-(L-1,3-Dicarboxypropyl)-L-lysine <=> L-Lysine. N6-(L-1,3-Dicarboxypropyl)-L-lysine + NADP+ + H2O <=> L-Lysine + 2-Oxoglutarate + NADPH + H+ (R00716, EC 1.5.1.8). Catalysed by alpha-aminoadipic semialdehyde synthase: AASS.
* L-2-Aminoadipate <=> L-2-Aminoadipate 6-semialdehyde. L-2-Aminoadipate 6-semialdehyde + NAD+ + H2O <=> L-2-Aminoadipate + NADH + H+ (R03102, EC 1.2.1.31). Catalysed by aldehyde dehydrogenase family 7 member A1: ALDH7A1.
* L-2-Aminoadipate <=> L-2-Aminoadipate 6-semialdehyde. L-2-Aminoadipate 6-semialdehyde + NADP+ + H2O <=> L-2-Aminoadipate + NADPH + H+ (R03103, EC 1.2.1.31). Catalysed by aldehyde dehydrogenase family 7 member A1: ALDH7A1.
* Cephalosporin C <=> (7R)-7-(5-Carboxy-5-oxopentanoyl)aminocephalosporinate. Cephalosporin C + H2O + Oxygen <=> (7R)-7-(5-Carboxy-5-oxopentanoyl)aminocephalosporinate + Ammonia + Hydrogen peroxide (R07400, EC 1.4.3.3). Catalysed by D-amino-acid oxidase: DAO (112991744).
* S-Adenosyl-L-methionine <=> S-Adenosylmethioninamine. S-Adenosyl-L-methionine + H+ <=> S-Adenosylmethioninamine + CO2 (R00178, EC 4.1.1.50). Catalysed by S-adenosylmethionine decarboxylase: AMD1 (112995134).
* L-Arginine <=> Urea + L-Ornithine. L-Arginine + H2O <=> L-Ornithine + Urea (R00551, EC 3.5.3.1). Catalysed by arginase: ARG2 (112980743).
* L-Arginine <=> L-Citrulline. 2 L-Arginine + 4 Oxygen + 3 NADPH + 3 H+ <=> 2 Nitric oxide + 2 L-Citrulline + 3 NADP+ + 4 H2O (R00557, EC 1.14.13.39). Catalysed by nitric-oxide synthase, brain: NOS1 (112994650); nitric-oxide synthase, inducible: NOS2 (112987008); nitric-oxide synthase, endothelial: NOS3 (112978916).
* L-Arginine <=> Agmatine. L-Arginine <=> Agmatine + CO2 (R00566, EC 4.1.1.19). Catalysed by arginine decarboxylase: AZIN2 (112982131).
* Propanoyl-CoA <=> (S)-Methylmalonyl-CoA. ATP + Propanoyl-CoA + HCO3- <=> ADP + Orthophosphate + (S)-Methylmalonyl-CoA (R01859, EC 6.4.1.3). Catalysed by propionyl-CoA carboxylase alpha subunit: PCCA (112996219); propionyl-CoA carboxylase beta subunit: PCCB (112983441).
* Isocitrate <=> 2-Oxoglutarate. Isocitrate + NAD+ <=> 2-Oxoglutarate + CO2 + NADH + H+ (R00709, EC 1.1.1.41). Catalysed by isocitrate dehydrogenase (NAD+): IDH3A (112989205), IDH3B (112993988).
* Isocitrate <=> Oxalosuccinate. Isocitrate + NADP+ <=> Oxalosuccinate + NADPH + H+ (R01899, EC 1.1.1.42). Catalysed by isocitrate dehydrogenase: IDH2 (112987919), IDH1 (112992893).
* Oxalosuccinate <=> 2-Oxoglutarate. Oxalosuccinate <=> 2-Oxoglutarate + CO2 (R00268, EC 1.1.1.42). Catalysed by isocitrate dehydrogenase: IDH2, IDH1.
* (S)-Malate <=> Fumarate. (S)-Malate <=> Fumarate + H2O (R01082, EC 4.2.1.2). Catalysed by fumarate hydratase, class II: FH (112983050).
* D-Glucose 1-phosphate <=> alpha-D-Glucose 6-phosphate (R00959, EC 5.4.2.2). Catalysed by phosphoglucomutase: PGM1 (112990100); phosphoglucomutase / phosphopentomutase: PGM2 (112979498).
* alpha-D-Glucose 6-phosphate <=> beta-D-Glucose 6-phosphate (R02739, EC 5.3.1.9). Catalysed by glucose-6-phosphate isomerase: GPI (112987675).
* beta-D-Glucose 6-phosphate <=> D-Glucono-1,5-lactone 6-phosphate. beta-D-Glucose 6-phosphate + NADP+ <=> D-Glucono-1,5-lactone 6-phosphate + NADPH + H+ (R02736, EC 1.1.1.363, 1.1.1.49). Catalysed by hexose-6-phosphate dehydrogenase: H6PD (112980546).
* D-Glucono-1,5-lactone 6-phosphate <=> 6-Phospho-D-gluconate. D-Glucono-1,5-lactone 6-phosphate + H2O <=> 6-Phospho-D-gluconate (R02035, EC 3.1.1.31). Catalysed by 6-phosphogluconolactonase: PGLS (112992108); hexose-6-phosphate dehydrogenase: H6PD.
* 6-Phospho-D-gluconate <=> D-Ribulose 5-phosphate. 6-Phospho-D-gluconate + NADP+ <=> D-Ribulose 5-phosphate + CO2 + NADPH + H+ (R01528, EC 1.1.1.44). Catalysed by 6-phosphogluconate dehydrogenase: PGD (112980572).
* 6-Phospho-D-gluconate <=> D-Ribulose 5-phosphate. 6-Phospho-D-gluconate + NAD+ <=> D-Ribulose 5-phosphate + CO2 + NADH + H+ (R10221, EC 1.1.1.343). Catalysed by 6-phosphogluconate dehydrogenase: PGD.
* alpha-D-Glucose 6-phosphate <=> beta-D-Fructose 6-phosphate (R02740, EC 5.3.1.9). Catalysed by glucose-6-phosphate isomerase: GPI.
* alpha-D-Glucose 6-phosphate <=> D-Fructose 6-phosphate (R13199, EC 5.3.1.9). Catalysed by glucose-6-phosphate isomerase: GPI.
* D-Glucose 1-phosphate <=> D-Glucose 6-phosphate (R08639, EC 5.4.2.2). Catalysed by phosphoglucomutase: PGM1.
* D-Glucose 6-phosphate <=> D-Glucose. ATP + D-Glucose <=> ADP + D-Glucose 6-phosphate (R00299, EC 2.7.1.1, 2.7.1.2). Catalysed by hexokinase: HK1 (112986873), HKDC1 (112986876), HK2 (112990014), HK3 (112996892); glucokinase: GCK (112995687).
* D-Glucono-1,5-lactone <=> D-Gluconic acid. D-Glucono-1,5-lactone + H2O <=> D-Gluconic acid (R01519, EC 3.1.1.17). Catalysed by gluconolactonase: 112988458, 112988459.
* D-Gluconic acid <=> 6-Phospho-D-gluconate. ATP + D-Gluconic acid <=> ADP + 6-Phospho-D-gluconate (R01737, EC 2.7.1.12). Catalysed by gluconokinase: IDNK (112978765).
* D-Glucose 6-phosphate <=> D-Glucose. D-Glucose 6-phosphate + H2O <=> D-Glucose + Orthophosphate (R00303, EC 3.1.3.9). Catalysed by glucose-6-phosphatase: G6PC2 (112979570), G6PC1 (112991232), G6PC3 (112995808).
* D-Glucose 6-phosphate <=> D-Fructose 6-phosphate (R00771, EC 5.3.1.9). Catalysed by glucose-6-phosphate isomerase: GPI.
* D-Glucose 6-phosphate <=> 1D-myo-Inositol 3-phosphate (R07324, EC 5.5.1.4). Catalysed by myo-inositol-1-phosphate synthase: ISYNA1 (112994901).
* 1D-myo-Inositol 3-phosphate <=> myo-Inositol. 1D-myo-Inositol 3-phosphate + H2O <=> myo-Inositol + Orthophosphate (R01187, EC 3.1.3.25). Catalysed by myo-inositol-1(or 4)-monophosphatase: IMPA2 (112979846), IMPA1 (112983523).
* Starch <=> D-Glucose 1-phosphate. Starch + Orthophosphate <=> Amylose + D-Glucose 1-phosphate (R02111, EC 2.4.1.1). Catalysed by glycogen phosphorylase: PYGB (112985528), PYGL (112994173); glycogen debranching enzyme: AGL (112979779).
* Starch <=> Maltose + Dextrin. Starch <=> Dextrin + Maltose (R02112, EC 3.2.1.1). Catalysed by alpha-amylase: 112989845.
* Maltodextrin <=> Maltose. Maltodextrin + H2O <=> Maltose (R11262, EC 3.2.1.1). Catalysed by alpha-amylase: 112989845.
* Succinate <=> Succinyl-CoA. GTP + Succinate + CoA <=> GDP + Orthophosphate + Succinyl-CoA (R00432, EC 6.2.1.4). Catalysed by succinyl-CoA synthetase alpha subunit: SUCLG1 (112990750); succinyl-CoA synthetase beta subunit: SUCLA2 (112988160), SUCLG2 (112989606).
* Succinate <=> Succinyl-CoA. ITP + Succinate + CoA <=> IDP + Orthophosphate + Succinyl-CoA (R00727, EC 6.2.1.4). Catalysed by succinyl-CoA synthetase alpha subunit: SUCLG1; succinyl-CoA synthetase beta subunit: SUCLA2, SUCLG2.
* Succinate <=> Fumarate. Quinone + Succinate <=> Hydroquinone + Fumarate (R02164, EC 1.3.5.1). Catalysed by succinate dehydrogenase (ubiquinone) flavoprotein subunit: SDHA (112983029); succinate dehydrogenase (ubiquinone) iron-sulfur subunit: SDHB (112994552); succinate dehydrogenase (ubiquinone) cytochrome b560 subunit: SDHC (112990050).
* L-Threonine <=> Glycine. L-Threonine <=> Glycine + Acetaldehyde (R00751, EC 4.1.2.48). Catalysed by threonine aldolase: 112991615.
* L-Threonine <=> 2-Oxobutanoate. L-Threonine <=> 2-Oxobutanoate + Ammonia (R00996, EC 4.3.1.19). Catalysed by threonine dehydratase: 112993308; L-serine/L-threonine ammonia-lyase: SDSL.
* Fe-coproporphyrin III <=> Coproporphyrin III. Fe-coproporphyrin III + 2 H+ <=> Coproporphyrin III + Fe2+ (R11329, EC 4.99.1.9). Catalysed by protoporphyrin/coproporphyrin ferrochelatase: FECH.
* Aminofructose 6-phosphate <=> Iminoerythrose 4-phosphate. Aminofructose 6-phosphate + D-Ribose 5-phosphate <=> Iminoerythrose 4-phosphate + Sedoheptulose 7-phosphate (R06590, EC 2.2.1.1). Catalysed by transketolase: TKT.
* Cadaverine <=> 5-Aminopentanal. Cadaverine + H2O + Oxygen <=> 5-Aminopentanal + Ammonia + Hydrogen peroxide (R06740, EC 1.4.3.21). Catalysed by primary-amine oxidase: 112984348, 112991223.
* AMP <=> ADP. ADP + H2O <=> AMP + Orthophosphate (R00122, EC 3.6.1.5). Catalysed by apyrase: ENTPD3, ENTPD8, 112986795, ENTPD1.
* AMP <=> ADP. ATP + AMP <=> 2 ADP (R00127, EC 2.7.4.3). Catalysed by adenylate kinase: AK5 (112981247), AK2 (112982133), AK8 (112984162), AK7 (112987686), AK1 (112991329), AK4 (112991479); adenylate kinase: AK6 (112988723); adenylate/nucleoside-diphosphate kinase: AK9.
* AMP <=> IMP. AMP + H2O <=> IMP + Ammonia (R00181, EC 3.5.4.6). Catalysed by AMP deaminase: AMPD3 (112985711), AMPD2 (112985880).
* IMP <=> 1-(5'-Phosphoribosyl)-5-formamido-4-imidazolecarboxamide. IMP + H2O <=> 1-(5'-Phosphoribosyl)-5-formamido-4-imidazolecarboxamide (R01127, EC 3.5.4.10). Catalysed by phosphoribosylaminoimidazolecarboxamide formyltransferase / IMP cyclohydrolase: ATIC (112995670).
* IMP <=> Xanthosine 5'-phosphate. IMP + NAD+ + H2O <=> Xanthosine 5'-phosphate + NADH + H+ (R01130, EC 1.1.1.205). Catalysed by IMP dehydrogenase: IMPDH2 (112984685).
* Xanthosine 5'-phosphate <=> Xanthine. Xanthosine 5'-phosphate + Diphosphate <=> Xanthine + 5-Phospho-alpha-D-ribose 1-diphosphate (R02142, EC 2.4.2.8). Catalysed by hypoxanthine phosphoribosyltransferase: 112987667, HPRT1 (112989710).
* Xanthosine 5'-phosphate <=> Xanthosine. Xanthosine 5'-phosphate + H2O <=> Xanthosine + Orthophosphate (R02719, EC 3.1.3.5). Catalysed by 5'-nucleotidase: 112978975, NT5M (112980440), NT5C1A (112981998), NT5C (112982474), NT5C1B (112985063), NT5C2 (112989285); 5'-nucleotidase: NT5E (112995864).
* Xanthosine <=> Xanthine. Xanthosine + Orthophosphate <=> Xanthine + alpha-D-Ribose 1-phosphate (R02297, EC 2.4.2.1). Catalysed by purine-nucleoside phosphorylase: PNP (112987456).
* AMP <=> ADP. Nucleoside triphosphate + AMP <=> NDP + ADP (R00333, EC 2.7.4.10). Catalysed by nucleoside-triphosphate--adenylate kinase: AK3 (112981661).
* L-Asparagine <=> L-Aspartate. L-Asparagine + H2O <=> L-Aspartate + Ammonia (R00485, EC 3.5.1.1). Catalysed by L-asparaginase / beta-aspartyl-peptidase: ASRGL1 (112980757).
* Sulfate <=> Adenylyl sulfate. ATP + Sulfate <=> Diphosphate + Adenylyl sulfate (R00529, EC 2.7.7.4). Catalysed by 3'-phosphoadenosine 5'-phosphosulfate synthase: PAPSS2 (112981608), PAPSS1 (112987878).
* L-Asparagine <=> L-Aspartate. ATP + L-Aspartate + L-Glutamine + H2O <=> AMP + Diphosphate + L-Asparagine + L-Glutamate (R00578, EC 6.3.5.4). Catalysed by asparagine synthase (glutamine-hydrolysing): ASNS (112982826).
* N-Acetylornithine <=> L-Ornithine. N-Acetylornithine + H2O <=> Acetate + L-Ornithine (R00669, EC 3.5.1.14). Catalysed by aminoacylase: ACY1 (112986955).
* (S)-Lactate <=> Pyruvate. (S)-Lactate + NAD+ <=> Pyruvate + NADH + H+ (R00703, EC 1.1.1.27). Catalysed by L-lactate dehydrogenase: LDHB (112978887), LDHA (112978978).
* Ethanol <=> Acetaldehyde. Ethanol + NADP+ <=> Acetaldehyde + NADPH + H+ (R00746, EC 1.1.1.2). Catalysed by alcohol dehydrogenase (NADP+): AKR1A1 (112985515).
* Ethanol <=> Acetaldehyde. Ethanol + NAD+ <=> Acetaldehyde + NADH + H+ (R00754, EC 1.1.1.1). Catalysed by S-(hydroxymethyl)glutathione dehydrogenase / alcohol dehydrogenase: 112988552; alcohol dehydrogenase 1/7: 112988501, 112988510.
* 5-Phosphoribosylamine <=> 5-Phospho-alpha-D-ribose 1-diphosphate. 5-Phosphoribosylamine + Diphosphate + L-Glutamate <=> L-Glutamine + 5-Phospho-alpha-D-ribose 1-diphosphate + H2O (R01072, EC 2.4.2.14). Catalysed by amidophosphoribosyltransferase: PPAT (112979522).
* L-Leucine <=> 4-Methyl-2-oxopentanoate. L-Leucine + 2-Oxoglutarate <=> 4-Methyl-2-oxopentanoate + L-Glutamate (R01090, EC 2.6.1.42). Catalysed by branched-chain amino acid aminotransferase: BCAT1.
* Butanoyl-CoA <=> Crotonoyl-CoA. Butanoyl-CoA + FAD <=> FADH2 + Crotonoyl-CoA (R01175, EC 1.3.3.6, 1.3.8.1, 1.3.8.7). Catalysed by acyl-CoA oxidase: ACOX1, ACOX3; butyryl-CoA dehydrogenase: ACADS (112994610); acyl-CoA dehydrogenase: ACADM (112993074); short-chain 2-methylacyl-CoA dehydrogenase: ACADSB (112994034).
* alpha-D-Glucose <=> beta-D-Glucose (R01602, EC 5.1.3.3). Catalysed by aldose 1-epimerase: GALM (112989330).
* beta-D-Glucose <=> beta-D-Glucose 6-phosphate. ATP + beta-D-Glucose <=> ADP + beta-D-Glucose 6-phosphate (R01600, EC 2.7.1.1, 2.7.1.2). Catalysed by hexokinase: HK1, HKDC1, HK2, HK3; glucokinase: GCK.
* beta-D-Glucose <=> beta-D-Glucose 6-phosphate. beta-D-Glucose + ADP <=> beta-D-Glucose 6-phosphate + AMP (R09086, EC 2.7.1.147). Catalysed by ADP-dependent glucokinase: ADPGK (112992274).
* alpha-D-Glucose <=> alpha-D-Glucose 6-phosphate. ATP + alpha-D-Glucose <=> ADP + alpha-D-Glucose 6-phosphate (R01786, EC 2.7.1.1, 2.7.1.2). Catalysed by hexokinase: HK1, HKDC1, HK2, HK3; glucokinase: GCK.
* (S)-3-Hydroxybutanoyl-CoA <=> Acetoacetyl-CoA. (S)-3-Hydroxybutanoyl-CoA + NAD+ <=> Acetoacetyl-CoA + NADH + H+ (R01975, EC 1.1.1.35). Catalysed by 3-hydroxyacyl-CoA dehydrogenase: HADH (112987872); enoyl-CoA hydratase / 3-hydroxyacyl-CoA dehydrogenase / 3,2-trans-enoyl-CoA isomerase: EHHADH (112983448).
* 2-Hexaprenyl-3-methyl-5-hydroxy-6-methoxy-1,4-benzoquinone <=> Ubiquinone-6. 2-Hexaprenyl-3-methyl-5-hydroxy-6-methoxy-1,4-benzoquinone + S-Adenosyl-L-methionine <=> Ubiquinone-6 + S-Adenosyl-L-homocysteine (R02175, EC 2.1.1.64). Catalysed by polyprenyldihydroxybenzoate methyltransferase / 3-demethylubiquinol 3-O-methyltransferase: COQ3.
* Bilirubin <=> Bilirubin beta-diglucuronide. 2 UDP-glucuronate + Bilirubin <=> 2 UDP + Bilirubin beta-diglucuronide (R02389, EC 2.4.1.17). Catalysed by glucuronosyltransferase: 112986625, 112988238, 112988239.
* Bilirubin beta-diglucuronide <=> D-Urobilinogen. Bilirubin beta-diglucuronide + 2 H2O + 3 Reduced acceptor <=> D-Urobilinogen + 2 D-Glucuronate + 3 Acceptor (R04979, EC 3.2.1.31). Catalysed by beta-glucuronidase: GUSB (112987376).
* Bilirubin <=> Biliverdin. Bilirubin + NAD+ <=> Biliverdin + NADH + H+ (R02391, EC 1.3.1.24). Catalysed by biliverdin reductase: BLVRA (112996103); biliverdin reductase / flavin reductase: BLVRB (112996331).
* Bilirubin <=> Biliverdin. Bilirubin + NADP+ <=> Biliverdin + NADPH + H+ (R02393, EC 1.3.1.24). Catalysed by biliverdin reductase: BLVRA; biliverdin reductase / flavin reductase: BLVRB.
* Prunasin <=> Mandelonitrile. Prunasin + H2O <=> Mandelonitrile + D-Glucose (R02558, EC 3.2.1.21). Catalysed by beta-glucosidase: 112995492.
* Long-chain acyl-CoA <=> Long-chain fatty acid. Long-chain acyl-CoA + H2O <=> Long-chain fatty acid + CoA (R09450, EC 3.1.2.2). Catalysed by acyl-coenzyme A thioesterase 1/2/4: 112980615, 112980638, 112980741; acyl-coenzyme A thioesterase THEM4: THEM4 (112981972); acyl-coenzyme A thioesterase 7: ACOT7 (112995694).
* Long-chain acyl-CoA <=> Long-chain alcohol. Long-chain acyl-CoA + 2 NADPH + 2 H+ <=> Long-chain alcohol + 2 NADP+ + CoA (R10104, EC 1.2.1.84). Catalysed by alcohol-forming fatty acyl-CoA reductase: FAR2 (112984503), FAR1 (112985659).
* Prunasin <=> Amygdalin. Prunasin + D-Glucose <=> Amygdalin + H2O (R02985, EC 3.2.1.21). Catalysed by beta-glucosidase: 112995492.
* (S)-3-Hydroxybutanoyl-CoA <=> Crotonoyl-CoA. (S)-3-Hydroxybutanoyl-CoA <=> Crotonoyl-CoA + H2O (R03026, EC 4.2.1.17). Catalysed by enoyl-CoA hydratase: ECHS1 (112981617); enoyl-CoA hydratase / 3-hydroxyacyl-CoA dehydrogenase / 3,2-trans-enoyl-CoA isomerase: EHHADH; enoyl-CoA hydratase / long-chain 3-hydroxyacyl-CoA dehydrogenase: HADHA (112989866).
* (S)-2-Methylbutanoyl-CoA <=> 2-Methylbut-2-enoyl-CoA. (S)-2-Methylbutanoyl-CoA + Acceptor <=> 2-Methylbut-2-enoyl-CoA + Reduced acceptor (R03172, EC 1.3.8.1, 1.3.8.5, 1.3.8.7). Catalysed by butyryl-CoA dehydrogenase: ACADS; acyl-CoA dehydrogenase: ACADM; short-chain 2-methylacyl-CoA dehydrogenase: ACADSB.
* Links (S)-2-Methylbutanoyl-CoA and CoA. (S)-2-Methylbutanoyl-CoA + Enzyme N6-(dihydrolipoyl)lysine <=> CoA + [Dihydrolipoyllysine-residue (2-methylpropanoyl)transferase] S-(2-methylbutanoyl)dihydrolipoyllysine (R03174, EC 2.3.1.168). Catalysed by 2-oxoisovalerate dehydrogenase E2 component (dihydrolipoyl transacylase): DBT (112979811).
* Calcidiol <=> Vitamin D3. Calcidiol + [Oxidized NADPH---hemoprotein reductase] + H2O <=> Vitamin D3 + [Reduced NADPH---hemoprotein reductase] + Oxygen (R03611, EC 1.14.14.24). Catalysed by vitamin D 25-hydroxylase: 112985674.
* 5-Phosphoribosylamine <=> 5'-Phosphoribosylglycinamide. ATP + 5-Phosphoribosylamine + Glycine <=> ADP + Orthophosphate + 5'-Phosphoribosylglycinamide (R04144, EC 6.3.4.13). Catalysed by phosphoribosylamine--glycine ligase / phosphoribosylglycinamide formyltransferase / phosphoribosylformylglycinamidine cyclo-ligase: 112988207, GART (112988210).
* 5'-Phosphoribosylglycinamide <=> 5'-Phosphoribosyl-N-formylglycinamide. 10-Formyltetrahydrofolate + 5'-Phosphoribosylglycinamide <=> Tetrahydrofolate + 5'-Phosphoribosyl-N-formylglycinamide (R04325, EC 2.1.2.2). Catalysed by phosphoribosylamine--glycine ligase / phosphoribosylglycinamide formyltransferase / phosphoribosylformylglycinamidine cyclo-ligase: 112988207, GART.
* 2-(Formamido)-N1-(5'-phosphoribosyl)acetamidine <=> Aminoimidazole ribotide. ATP + 2-(Formamido)-N1-(5'-phosphoribosyl)acetamidine <=> ADP + Orthophosphate + Aminoimidazole ribotide (R04208, EC 6.3.3.1). Catalysed by phosphoribosylamine--glycine ligase / phosphoribosylglycinamide formyltransferase / phosphoribosylformylglycinamidine cyclo-ligase: 112988207, GART.
* 1-(5-Phospho-D-ribosyl)-5-amino-4-imidazolecarboxylate <=> Aminoimidazole ribotide. 1-(5-Phospho-D-ribosyl)-5-amino-4-imidazolecarboxylate <=> Aminoimidazole ribotide + CO2 (R04209, EC 4.1.1.21). Catalysed by phosphoribosylaminoimidazole carboxylase / phosphoribosylaminoimidazole-succinocarboxamide synthase: PAICS (112979521).
* 1-(5-Phospho-D-ribosyl)-5-amino-4-imidazolecarboxylate <=> 1-(5'-Phosphoribosyl)-5-amino-4-(N-succinocarboxamide)-imidazole. ATP + 1-(5-Phospho-D-ribosyl)-5-amino-4-imidazolecarboxylate + L-Aspartate <=> ADP + Orthophosphate + 1-(5'-Phosphoribosyl)-5-amino-4-(N-succinocarboxamide)-imidazole (R04591, EC 6.3.2.6). Catalysed by phosphoribosylaminoimidazole carboxylase / phosphoribosylaminoimidazole-succinocarboxamide synthase: PAICS.
* 1-(5'-Phosphoribosyl)-5-amino-4-(N-succinocarboxamide)-imidazole <=> 1-(5'-Phosphoribosyl)-5-amino-4-imidazolecarboxamide. 1-(5'-Phosphoribosyl)-5-amino-4-(N-succinocarboxamide)-imidazole <=> Fumarate + 1-(5'-Phosphoribosyl)-5-amino-4-imidazolecarboxamide (R04559, EC 4.3.2.2). Catalysed by adenylosuccinate lyase: ADSL (112984122).
* 1-(5'-Phosphoribosyl)-5-amino-4-imidazolecarboxamide <=> 1-(5'-Phosphoribosyl)-5-formamido-4-imidazolecarboxamide. 10-Formyltetrahydrofolate + 1-(5'-Phosphoribosyl)-5-amino-4-imidazolecarboxamide <=> Tetrahydrofolate + 1-(5'-Phosphoribosyl)-5-formamido-4-imidazolecarboxamide (R04560, EC 2.1.2.3). Catalysed by phosphoribosylaminoimidazolecarboxamide formyltransferase / IMP cyclohydrolase: ATIC.
* (2S,3S)-3-Hydroxy-2-methylbutanoyl-CoA <=> 2-Methylacetoacetyl-CoA. (2S,3S)-3-Hydroxy-2-methylbutanoyl-CoA + NAD+ <=> 2-Methylacetoacetyl-CoA + NADH + H+ (R04203, EC 1.1.1.178, 1.1.1.35). Catalysed by 3-hydroxyacyl-CoA dehydrogenase: HADH; enoyl-CoA hydratase / 3-hydroxyacyl-CoA dehydrogenase / 3,2-trans-enoyl-CoA isomerase: EHHADH; 3-hydroxyacyl-CoA dehydrogenase / 3-hydroxy-2-methylbutyryl-CoA dehydrogenase: HSD17B10 (112985485).
* (2S,3S)-3-Hydroxy-2-methylbutanoyl-CoA <=> 2-Methylbut-2-enoyl-CoA. (2S,3S)-3-Hydroxy-2-methylbutanoyl-CoA <=> 2-Methylbut-2-enoyl-CoA + H2O (R04204, EC 4.2.1.17). Catalysed by enoyl-CoA hydratase: ECHS1; enoyl-CoA hydratase / 3-hydroxyacyl-CoA dehydrogenase / 3,2-trans-enoyl-CoA isomerase: EHHADH; enoyl-CoA hydratase / long-chain 3-hydroxyacyl-CoA dehydrogenase: HADHA.
* Lathosterol <=> 7-Dehydrocholesterol. Lathosterol + 2 Ferrocytochrome b5 + Oxygen + 2 H+ <=> 7-Dehydrocholesterol + 2 Ferricytochrome b5 + 2 H2O (R07215, EC 1.14.19.20). Catalysed by Delta7-sterol 5-desaturase: SC5D.
* 1,7-Dimethylxanthine <=> 5-Acetylamino-6-formylamino-3-methyluracil (R07940, EC 2.3.1.5). Catalysed by arylamine N-acetyltransferase: 112978850, NAT1 (112978870), 112978871.
* 1,7-Dimethylxanthine <=> 1,7-Dimethyluric acid. 1,7-Dimethylxanthine + Oxygen + H2O <=> 1,7-Dimethyluric acid + Hydrogen peroxide (R07977, EC 1.17.3.2). Catalysed by xanthine dehydrogenase/oxidase: XDH (112980054).
* alpha-D-Glucose <=> alpha-D-Glucose 6-phosphate. alpha-D-Glucose + ADP <=> alpha-D-Glucose 6-phosphate + AMP (R09085, EC 2.7.1.147). Catalysed by ADP-dependent glucokinase: ADPGK.
* Very-long-chain (3R)-3-hydroxyacyl-CoA <=> Very-long-chain 3-oxoacyl-CoA. Very-long-chain (3R)-3-hydroxyacyl-CoA + NADP+ <=> Very-long-chain 3-oxoacyl-CoA + NADPH + H+ (R10826, EC 1.1.1.330). Catalysed by 17beta-estradiol 17-dehydrogenase / very-long-chain 3-oxoacyl-CoA reductase: HSD17B12 (112979236).
* Very-long-chain (3R)-3-hydroxyacyl-CoA <=> Very-long-chain trans-2,3-dehydroacyl-CoA. Very-long-chain (3R)-3-hydroxyacyl-CoA <=> Very-long-chain trans-2,3-dehydroacyl-CoA + H2O (R10827, EC 4.2.1.134). Catalysed by very-long-chain (3R)-3-hydroxyacyl-CoA dehydratase: HACD4 (112981892), HACD1 (112982404), HACD2 (112994222), HACD3 (112996300).
* Very-long-chain trans-2,3-dehydroacyl-CoA <=> Very-long-chain acyl-CoA. Very-long-chain acyl-CoA + NADP+ <=> Very-long-chain trans-2,3-dehydroacyl-CoA + NADPH + H+ (R10828, EC 1.3.1.93). Catalysed by very-long-chain enoyl-CoA reductase: TECR (112979796).
* UDP-glucose <=> D-Glucose 1-phosphate. UDP-glucose + H2O <=> UMP + D-Glucose 1-phosphate (R00287, EC 3.6.1.9). Catalysed by ectonucleotide pyrophosphatase/phosphodiesterase family member 1/3: ENPP1 (112995370), ENPP3 (112996165).
* UDP-glucose <=> D-Glucose 1-phosphate. UTP + D-Glucose 1-phosphate <=> Diphosphate + UDP-glucose (R00289, EC 2.7.7.9). Catalysed by UTP--glucose-1-phosphate uridylyltransferase: UGP2 (112989399).
* UDP-glucose <=> Amylose. UDP-glucose + Amylose <=> UDP + Amylose (R00292, EC 2.4.1.11). Catalysed by glycogen synthase: GYS2 (112978876); glycogenin: GYG2 (112984478), GYG1 (112989127).
* D-Fructose <=> D-Fructose 6-phosphate. ATP + D-Fructose <=> ADP + D-Fructose 6-phosphate (R00760, EC 2.7.1.1). Catalysed by hexokinase: HK1, HKDC1, HK2, HK3.
* Sucrose <=> D-Fructose. Sucrose + H2O <=> D-Fructose + D-Glucose (R00801, EC 3.2.1.20). Catalysed by alpha-glucosidase: 112980496; maltase-glucoamylase: 112986300, SI (112986431); lysosomal alpha-glucosidase: GAA (112990902), 112992850; neutral alpha-glucosidase C: GANC (112980625).
* (S)-3-Methyl-2-oxopentanoic acid + Enzyme N6-(lipoyl)lysine <=> [Dihydrolipoyllysine-residue (2-methylpropanoyl)transferase] S-(2-methylbutanoyl)dihydrolipoyllysine + CO2 (R04225, EC 1.2.4.4). Catalysed by 2-oxoisovalerate dehydrogenase E1 component subunit alpha: BCKDHA (112981948); 2-oxoisovalerate dehydrogenase E1 component subunit beta: BCKDHB (112995873).
* Episterol + 2 Ferrocytochrome b5 + Oxygen + 2 H+ <=> 5,7,24(28)-Ergostatrienol + 2 Ferricytochrome b5 + 2 H2O (R07505). Catalysed by Delta7-sterol 5-desaturase: SC5D.

The pathway described above: Biosynthesis of secondary metabolites - Dromaius novaehollandiae (emu)
KEGG pathway dne01110
